One subsystem of 1780378.0 (lanl/friendlyNets), a genome-scale metabolic model of Clostridiales bacterium CHKCI001: 10 reactions and 7 genes.
The model file names no subsystems; reactions are grouped by the subsystem or pathway that their identifiers have in BiGG, VMH, KEGG or MetaCyc, so a group may be only a fragment of its pathway.

reaction | equation | compartment | EC | gene rule | PMID
5-methyltetrahydrofolate:NADP+ oxidoreductase | NADP + 5-Methyltetrahydrofolate ⇌ NADPH + 5-10-Methylenetetrahydrofolate + H+ | cytosol | 1.5.1.20 | MCX7950465.1 | -
5,10-methylenetetrahydrofolate:NADP+ oxidoreductase | NADP + 5-10-Methylenetetrahydrofolate ⇌ 5-10-Methenyltetrahydrofolate + NADPH | cytosol | 1.5.1.5 | MCX7950969.1 | -
5,10-Methenyltetrahydrofolate 5-hydrolase(decyclizing) | H2O + 5-10-Methenyltetrahydrofolate ⇌ H+ + 10-Formyltetrahydrofolate | cytosol | 3.5.4.9 | MCX7950969.1 | -
5-Formiminotetrahydrofolate ammonia-lyase (cyclizing) | NH3 + 5-10-Methenyltetrahydrofolate → 5-Formiminotetrahydrofolate + 2 H+ | cytosol | 4.3.1.4 | MCX7950652.1 | -
rxn03005 | N-Formyl-GAR + 2 H+ + Tetrahydrofolate ⇌ GAR + H2O + 5-10-Methenyltetrahydrofolate | cytosol | 2.1.2.2 | MCX7951903.1 | -
S-Aminomethyldihydrolipoylprotein:(6S)-tetrahydrofolate aminomethyltransferase (ammonia-forming) | H2O + 5-10-Methenyltetrahydrofolate ⇌ H+ + 5-Formyltetrahydrofolate | cytosol | 2.1.2.10 | MCX7950519.1 | -
5-Formyltetrahydrofolate cyclo-ligase (ADP-forming) | 5-Formyltetrahydrofolate + ATP → ADP + Phosphate + 5-10-Methenyltetrahydrofolate | cytosol | 6.3.3.2 | MCX7951195.1 | -
Dihydrofolate:NADP+ oxidoreductase | Folate + NADPH + H+ → NADP + Dihydrofolate | cytosol | 1.5.1.3 | - | -
5,6,7,8-Tetrahydrofolate:NADP+ oxidoreductase | NADPH + H+ + Dihydrofolate → NADP + Tetrahydrofolate | cytosol | 1.5.1.3 | - | -
Formate:tetrahydrofolate ligase (ADP-forming) | ATP + Formate + Tetrahydrofolate → ADP + Phosphate + 10-Formyltetrahydrofolate | cytosol | 6.3.4.3 | MCX7950970.1 | -

Genes: MCX7950465.1, MCX7950969.1, MCX7950652.1, MCX7951195.1, MCX7950970.1, MCX7951903.1, MCX7950519.1

Subsystem: One carbon pool by folate